Cardiolipin Biosynthesis CL(18:4(6Z,9Z,12Z,15Z)/20:5(5Z,8Z,11Z,14Z,17Z)/22:5(7Z,10Z,13Z,16Z,19Z)/18:1(9Z)) (SMP0298498)

Organism: Mus musculus
Category: Metabolite Pathway / Metabolic

Description:
Cardiolipin (CL) is an important component of the inner mitochondrial membrane where it constitutes about 20% of the total lipid composition. It is essential for the optimal function of numerous enzymes that are involved in mitochondrial energy metabolism (Wikipedia). Cardiolipin biosynthesis occurs mainly in the mitochondria, but there also exists an alternative synthesis route for CDP-diacylglycerol that takes place in the endoplasmic reticulum. This second route may supplement this pathway. All membrane-localized enzymes are coloured dark green in the image. First, dihydroxyacetone phosphate (or glycerone phosphate) from glycolysis is used by the cytosolic enzyme glycerol-3-phosphate dehydrogenase [NAD(+)] to synthesize sn-glycerol 3-phosphate. Second, the mitochondrial outer membrane enzyme glycerol-3-phosphate acyltransferase esterifies an acyl-group to the sn-1 position of sn-glycerol 3-phosphate to form 1-acyl-sn-glycerol 3-phosphate (lysophosphatidic acid or LPA). Third, the enzyme 1-acyl-sn-glycerol-3-phosphate acyltransferase converts LPA into phosphatidic acid (PA or 1,2-diacyl-sn-glycerol 3-phosphate) by esterifying an acyl-group to the sn-2 position of the glycerol backbone. PA is then transferred to the inner mitochondrial membrane to continue cardiolipin synthesis. Fourth, magnesium-dependent phosphatidate cytidylyltransferase catalyzes the conversion of PA into CDP-diacylglycerol. Fifth, CDP-diacylglycerol--glycerol-3-phosphate 3-phosphatidyltransferase synthesizes phosphatidylglycerophosphate (PGP). Sixth, phosphatidylglycerophosphatase and protein-tyrosine phosphatase dephosphorylates PGP to form phosphatidylglycerol (PG). Last, cardiolipin synthase catalyzes the synthesis of cardiolipin by transferring a phosphatidyl group from a second CDP-diacylglycerol to PG. It requires a divalent metal cation cofactor.

References:
PMID 3027100, PMID 3755721, PMID 3015943, PMID 1721057, PMID 16682971, PMID 16141072